One subsystem of AGORA2 Staphylococcus aureus subsp aureus VRS8, a genome-scale metabolic model of Staphylococcus aureus subsp aureus VRS8, version 2.01: 4 reactions and 3 genes.

1. Aminobutyraldehyde Dehydrogenase, EC 1.2.1.-, 1.2.1.19, 1.2.1.3
   4-Aminobutanal + H2O + NAD+ -> 4-Aminobutanoate + 2 H+ + NADH  (cytosol)
   Genes: MQO_RS15110 or MQO_RS14520

2. 4-Aminobutyraldehyde:nad[c]+ oxidoreductase, EC 1.2.1.3
   4-Aminobutanal + H2O + NADP+ <-> 4-Aminobutanoate + 2 H+ + NADPH  (cytosol)
   Genes: MQO_RS14520 or MQO_RS15110

3. Aspartate 1-Decarboxylase, EC 4.1.1.11, 4.1.1.15
   L-aspartate + H+ -> beta-alanine + CO2  (cytosol)
   Genes: 1116221.3.2351.peg

4. Beta-Aminopropion Aldehyde:NAD+ Oxidoreductase
   beta-Aminopropion aldehyde + H2O + NAD+ -> beta-alanine + 2 H+ + NADH  (cytosol)
   Genes: MQO_RS14520 or MQO_RS15110

Genes: MQO_RS15110, MQO_RS14520, 1116221.3.2351.peg

Subsystem: Beta-alanine metabolism